One subsystem of AGORA2 Escherichia coli 88 1467, a genome-scale metabolic model of Escherichia coli 88 1467, version 2.01: 3 reactions and 7 genes.

- L-cysteate(1-) + H+ → CO2 + Taurine in the cytosol. 3-Sulfoalanine Carboxy-Lyase (EC 4.1.1.15, 4.1.1.29), encoded by WP_000978640.1 or WP_001295380.1.
- L-arginine + Taurine ⇌ Ornithine + Taurocyamine in the cytosol. L-arginine:taurine amidinotransferase, encoded by BD99_RS02130 or BD99_RS09415 or BD99_RS23940 or BD99_RS19540.
- H2O + Hypotaurine + NAD+ ⇌ H+ + NADH + Taurine in the cytosol. Hypotaurine:NAD+ Oxidoreductase, encoded by WP_000160811.1.

Subsystem: Taurine and hypotaurine metabolism